4-oxopentanoate degradation in an organism or community that the file does not name
Subsystem of ER (cumbof/muODE), a genome-scale metabolic model of an organism or community that the file does not name. It holds 21 reactions and 2 genes.

reaction | equation | compartment | EC | gene rule | PMID
rxn00598_c0: Succinyl-CoA:acetyl-CoA C-acyltransferase | CoA + 3-Oxoadipyl-CoA → Acetyl-CoA + Succinyl-CoA | cytosol | 2.3.1.16, 2.3.1.9 | CP001107_1_636 | -
rxn00178_c0: Acetyl-CoA:acetyl-CoA C-acetyltransferase | 2 Acetyl-CoA ⇌ CoA + Acetoacetyl-CoA | cytosol | 2.3.1.16, 2.3.1.9 | CP001107_1_636 | -
rxn03861_c0: (S)-3-Hydroxybutanoyl-CoA:NADP+ oxidoreductase | 2 H+ + NADPH + Acetoacetyl-CoA → NADP + 3-Hydroxybutanoyl-CoA | cytosol | 1.1.1.157 | CP001107_1_637 | -
rxn00676_c0: acetyl-CoA:propanoyl-CoA 2-C-acetyltransferase | Acetyl-CoA + Propionyl-CoA ⇌ CoA + 2-Methylacetoacetyl-CoA | cytosol | 2.3.1.16, 2.3.1.9 | CP001107_1_636 | -
rxn00874_c0: butanoyl-CoA:acetyl-CoA C-butanoyltransferase | Acetyl-CoA + Butyryl-CoA ⇌ CoA + 3-Oxohexanoyl-CoA | cytosol | 2.3.1.16, 2.3.1.9 | CP001107_1_636 | -
rxn02680_c0: Octanoyl-CoA:acetyl-CoA C-acyltransferase | Acetyl-CoA + Octanoyl-CoA ⇌ CoA + 3-Oxodecanoyl-CoA | cytosol | 2.3.1.16, 2.3.1.9 | CP001107_1_636 | -
rxn02804_c0: myristoyl-CoA:acetylCoA C-myristoyltransferase | Acetyl-CoA + Myristoyl-CoA ⇌ CoA + 3-Oxopalmitoyl-CoA | cytosol | 2.3.1.16, 2.3.1.9 | CP001107_1_636 | -
rxn03243_c0: Decanoyl-CoA:acetyl-CoA C-acyltransferase | Acetyl-CoA + Decanoyl-CoA ⇌ CoA + 3-Oxododecanoyl-CoA | cytosol | 2.3.1.16, 2.3.1.9 | CP001107_1_636 | -
rxn03248_c0: Hexanoyl-CoA:acetyl-CoA C-acyltransferase | Acetyl-CoA + Hexanoyl-CoA ⇌ CoA + 3-Oxooctanoyl-CoA | cytosol | 2.3.1.16, 2.3.1.9 | CP001107_1_636 | -
rxn03796_c0: rxn03796 | CoA + Benzoyl acetyl-CoA ⇌ H+ + Acetyl-CoA + Benzoyl-CoA | cytosol | 2.3.1.16, 2.3.1.9 | CP001107_1_636 | -
rxn05831_c0: Acyl-CoA:acetyl-CoA C-acyltransferase | Acetyl-CoA + Acyl-CoA ⇌ CoA + 3-Oxoacyl-CoA | cytosol | 2.3.1.16, 2.3.1.9 | CP001107_1_636 | -
rxn06510_c0: Lauroyl-CoA:acetyl-CoA C-acyltransferase | Acetyl-CoA + Lauroyl-CoA ⇌ CoA + 3-Oxotetradecanoyl-CoA | cytosol | 2.3.1.16, 2.3.1.9 | CP001107_1_636 | -
rxn07681_c0: rxn07681 | Acetyl-CoA + OPC6-CoA ⇌ CoA + 3-Oxo-OPC8-CoA | cytosol | 2.3.1.16, 2.3.1.9 | CP001107_1_636 | -
rxn07685_c0: rxn07685 | Acetyl-CoA + OPC4-CoA ⇌ CoA + 3-Oxo-OPC6-CoA | cytosol | 2.3.1.16, 2.3.1.9 | CP001107_1_636 | -
rxn07689_c0: rxn07689 | Acetyl-CoA + (+)-7-Isojasmonic acid CoA ⇌ CoA + 3-Oxo-OPC4-CoA | cytosol | 2.3.1.16, 2.3.1.9 | CP001107_1_636 | -
rxn07727_c0: rxn07727 | Acetyl-CoA + (4Z,7Z,10Z,13Z,16Z,19Z)-Docosahexaenoyl-CoA ⇌ CoA + (6Z,9Z,12Z,15Z,18Z,21Z)-3-Oxotetracosahexa-6,9,12,15,18,21-enoyl-CoA | cytosol | 2.3.1.16, 2.3.1.9 | CP001107_1_636 | -
rxn07743_c0: rxn07743 | Acetyl-CoA + (4Z,7Z,10Z,13Z,16Z)-Docosapentaenoyl-CoA ⇌ CoA + (6Z,9Z,12Z,15Z,18Z)-3-Oxotetracosapenta-6,9,12,15,18-enoyl-CoA | cytosol | 2.3.1.16, 2.3.1.9 | CP001107_1_636 | -
rxn07880_c0: 7-methyl-3-oxo-6-octenoyl-CoA:acetyl-CoA C-acyltransferase | CoA + 7-Methyl-3-oxo-6-octenoyl-CoA ⇌ Acetyl-CoA + 5-Methylhex-4-enoyl-CoA | cytosol | 2.3.1.16, 2.3.1.9 | CP001107_1_636 | -
rxn07884_c0: 3-methylcrotonyl-CoA:acetyl-CoA C-acyltransferase | CoA + 5-Methyl-3-oxo-4-hexenoyl-CoA ⇌ H+ + Acetyl-CoA + Dimethylacryloyl-CoA | cytosol | 2.3.1.16, 2.3.1.9 | CP001107_1_636 | -
rxn03288_c0: acetyl-CoA C-acyltransferase, putative / 3-ketoacyl-CoA thiolase, putative | CoA + 3alpha,7alpha-Dihydroxy-5beta-24-oxocholestanoyl-CoA → Propionyl-CoA + Chenodeoxyglycocholoyl-CoA | cytosol | 2.3.1.16, 2.3.1.9 | CP001107_1_636 | -
rxn08767_c0: 3-ketoacyl-CoA thiolase | CoA + 3-Oxostearoyl-CoA → H+ + Acetyl-CoA + Palmitoyl-CoA | cytosol | 2.3.1.16, 2.3.1.9 | CP001107_1_636 | -